SGB_006 (petemeng/metagenomics-best-practices): 2-oxoglutarate decarboxylation to succinyl-CoA
Organism: an organism or community that the file does not name
13 reactions and 5 genes.

1. pyruvate:NAD+ 2-oxidoreductase (CoA-acetylating), EC 1.2.1.104
   Pyruvate + NAD + CoA -> CO2 + NADH + Acetyl-CoA  (cytosol)
   Genes: SGB_006__k141_31667_2 and SGB_006__k141_52449_2

2. glycine synthase, EC 1.4.4.2
   NAD + Glycine + Tetrahydrofolate -> CO2 + NADH + NH3 + 5-10-Methylenetetrahydrofolate  (cytosol)
   Genes: SGB_006__k141_47713_2

3. Dihydrolipoamide:NAD+ oxidoreductase, EC 1.8.1.4
   NAD + Dihydrolipoamide <-> H+ + NADH + Lipoamide  (cytosol)

4. 2-oxoglutarate:[dihydrolipoyllysine-residue succinyltransferase]-lipoyllysine 2-oxidoreductase (decarboxylating, acceptor-succinylating), EC 1.2.4.2
   H+ + 2-Oxoglutarate + Lipoamide -> CO2 + S-Succinyldihydrolipoamide  (cytosol)
   Genes: SGB_006__k141_8502_8

5. succinyl-CoA:enzyme N6-(dihydrolipoyl)lysine S-succinyltransferase, EC 2.3.1.61
   Succinyl-CoA + Dihydrolipoamide <-> CoA + S-Succinyldihydrolipoamide  (cytosol)
   Genes: SGB_006__k141_8502_9

6. 3-Carboxy-1-hydroxypropyl-ThPP:lipoamde, EC 1.2.4.2
   3-Carboxy-1-hydroxypropyl-ThPP + Lipoamide <-> TPP + S-Succinyldihydrolipoamide  (cytosol)
   Genes: SGB_006__k141_8502_8

7. 2-Oxoglutarate:Thiamin diphosphate 2-oxidoreductase(decarboxylating, EC 1.2.4.2
   H+ + TPP + 2-Oxoglutarate -> CO2 + 3-Carboxy-1-hydroxypropyl-ThPP  (cytosol)
   Genes: SGB_006__k141_8502_8

8. 2-Oxoadipate:lipoamde 2-oxidoreductase(decarboxylating and, EC 1.2.4.2
   H+ + Lipoamide + 2-Oxoadipate -> CO2 + S-Glutaryldihydrolipoamide  (cytosol)
   Genes: SGB_006__k141_8502_8

9. Glutaryl-CoA:dihydrolipoamide S-succinyltransferase, EC 2.3.1.61
   Dihydrolipoamide + Glutaryl-CoA <-> H+ + CoA + S-Glutaryldihydrolipoamide  (cytosol)
   Genes: SGB_006__k141_8502_9

10. 2-oxoadipate dehydrogenase complex, EC 1.2.4.2
   H+ + NAD + CoA + 2-Oxoadipate -> CO2 + NADH + Glutaryl-CoA  (cytosol)
   Genes: SGB_006__k141_8502_8 or SGB_006__k141_8502_9

11. dihydrolipoylprotein:NAD+ oxidoreductase, EC 1.8.1.4
   NAD + Dihydrolipolprotein <-> H+ + NADH + Lipoylprotein  (cytosol)

12. 2-Oxoglutarate dehydrogenase complex, EC 1.2.4.2
   NAD + CoA + 2-Oxoglutarate -> CO2 + NADH + Succinyl-CoA  (cytosol)
   Genes: SGB_006__k141_8502_8 or SGB_006__k141_8502_9

13. enzyme N6-(dihydrolipoyl)lysine:NAD+ oxidoreductase, EC 1.8.1.4
   NAD + Dihydrolipoamide-E <-> H+ + NADH + Enzyme N6-(lipoyl)lysine  (cytosol)